Path2Models BMID000000141606: Chloroalkane and chloroalkene degradation
Organism: Lactobacillus delbrueckii subsp. bulgaricus (strain ATCC BAA-365)
1 reaction and 1 gene.
The model assigns no subsystems; reactions are grouped by the KEGG pathway of their KEGG reaction, so a group may be only a fragment of its pathway. Arrows are two-way because the pipeline did not curate directions.

- H(+) + NADH(2-) + acetyl-CoA(4-) <=> CoA + oxirane + NAD(+) in the intracellular. R05351 (EC 1.1.1.-), encoded by LBUL_0077.